m9-EX_glyc_e:5.0-deletion_crpContext_Model (extrevaro/e-merlin): Glutamate metabolism
Organism: Escherichia coli str. K-12 substr. MG1655
5 reactions and 9 genes.
The model file names no subsystems; reactions are grouped by the subsystem or pathway that their identifiers have in BiGG, VMH, KEGG or MetaCyc, so a group may be only a fragment of its pathway.

1. Glutaminase (GLUNpp), EC 1.4.1.13, 1.4.7.1, 3.5.1.2
   L-Glutamine + H2O -> L-Glutamate + Ammonium  (periplasm)
   Genes: ansB

2. Glutamine synthetase (GLNS), EC 6.3.1.2
   ATP C10H12N5O13P3 + L-Glutamate + Ammonium -> ADP C10H12N5O10P2 + L-Glutamine + H+ + Phosphate  (cytosol)
   Genes: puuA or glnA

3. Glutaminase (GLUN), EC 1.4.1.13, 1.4.7.1, 3.5.1.2
   L-Glutamine + H2O -> L-Glutamate + Ammonium  (cytosol)
   Genes: glsA or glsB or pabB

4. Glutamate Decarboxylase (GLUDC), EC 4.1.1.15
   L-Glutamate + H+ -> 4-Aminobutanoate + CO2  (cytosol)
   Genes: gadB or gadA

5. Glutamate dehydrogenase (NADP) (GLUDy), EC 1.4.1.13, 1.4.1.3, 1.4.1.4
   L-Glutamate + H2O + NADP+ <-> 2-Oxoglutarate + H+ + NADPH + Ammonium  (cytosol)
   Genes: gdhA

Genes: puuA, glnA, gadB, gadA, gdhA, glsA, glsB, pabB, ansB